A KEGG organism pathway
Organism: Cyanobacterium endosymbiont of Epithemia turgida (Prokaryotes > Bacteria > Cyanobacteriota > unclassified Cyanobacteria)
Genes are placed on KEGG's reference pathway by orthology. The organism may not use every step.

## Reaction sequence 1
(1) Acetyl-[acyl-carrier protein] + Malonyl-[acyl-carrier protein] => Acetoacetyl-[acp]. Acetyl-[acyl-carrier protein] + Malonyl-[acyl-carrier protein] <=> Acetoacetyl-[acp] + CO2 + Acyl-carrier protein (R04355, EC 2.3.1.179). Catalysed by 3-oxoacyl-[acyl-carrier-protein] synthase II: fabF (ETSB_1740).
(2) Acetoacetyl-[acp] => (3R)-3-Hydroxybutanoyl-[acyl-carrier protein]. (3R)-3-Hydroxybutanoyl-[acyl-carrier protein] + NADP+ <=> Acetoacetyl-[acp] + NADPH + H+ (R04533, EC 1.1.1.100). Catalysed by 3-oxoacyl-[acyl-carrier protein] reductase: fabG (ETSB_1904).
(3) (3R)-3-Hydroxybutanoyl-[acyl-carrier protein] => But-2-enoyl-[acyl-carrier protein]. (3R)-3-Hydroxybutanoyl-[acyl-carrier protein] <=> But-2-enoyl-[acyl-carrier protein] + H2O (R04428, EC 4.2.1.59). Catalysed by 3-hydroxyacyl-[acyl-carrier-protein] dehydratase: fabZ (ETSB_0576).
(4) But-2-enoyl-[acyl-carrier protein] => Butyryl-[acp]. Butyryl-[acp] + NAD+ <=> But-2-enoyl-[acyl-carrier protein] + NADH + H+ (R04429, EC 1.3.1.9). Catalysed by enoyl-[acyl-carrier protein] reductase I: fabI (ETSB_1867). Alternatively: Butyryl-[acp] + NADP+ <=> But-2-enoyl-[acyl-carrier protein] + NADPH + H+ (R04430, EC 1.3.1.10). Catalysed by enoyl-[acyl-carrier protein] reductase I: fabI.
(5) Butyryl-[acp] + Malonyl-[acyl-carrier protein] => 3-Oxohexanoyl-[acp]. Butyryl-[acp] + Malonyl-[acyl-carrier protein] <=> 3-Oxohexanoyl-[acp] + CO2 + Acyl-carrier protein (R04952, EC 2.3.1.179). Catalysed by 3-oxoacyl-[acyl-carrier-protein] synthase II: fabF.
(6) 3-Oxohexanoyl-[acp] => (3R)-3-Hydroxyhexanoyl-[acyl-carrier protein]. (3R)-3-Hydroxyhexanoyl-[acyl-carrier protein] + NADP+ <=> 3-Oxohexanoyl-[acp] + NADPH + H+ (R04953, EC 1.1.1.100). Catalysed by 3-oxoacyl-[acyl-carrier protein] reductase: fabG.
(7) (3R)-3-Hydroxyhexanoyl-[acyl-carrier protein] => trans-Hex-2-enoyl-[acp]. (3R)-3-Hydroxyhexanoyl-[acyl-carrier protein] <=> trans-Hex-2-enoyl-[acp] + H2O (R04954, EC 4.2.1.59). Catalysed by 3-hydroxyacyl-[acyl-carrier-protein] dehydratase: fabZ.
(8) trans-Hex-2-enoyl-[acp] => Hexanoyl-[acp]. Hexanoyl-[acp] + NAD+ <=> trans-Hex-2-enoyl-[acp] + NADH + H+ (R04955, EC 1.3.1.9). Catalysed by enoyl-[acyl-carrier protein] reductase I: fabI. Alternatively: Hexanoyl-[acp] + NADP+ <=> trans-Hex-2-enoyl-[acp] + NADPH + H+ (R04956, EC 1.3.1.10). Catalysed by enoyl-[acyl-carrier protein] reductase I: fabI.
(9) Hexanoyl-[acp] + Malonyl-[acyl-carrier protein] => 3-Oxooctanoyl-[acp]. Hexanoyl-[acp] + Malonyl-[acyl-carrier protein] <=> 3-Oxooctanoyl-[acp] + CO2 + Acyl-carrier protein (R04957, EC 2.3.1.179). Catalysed by 3-oxoacyl-[acyl-carrier-protein] synthase II: fabF.
(10) 3-Oxooctanoyl-[acp] => (3R)-3-Hydroxyoctanoyl-[acyl-carrier protein]. (3R)-3-Hydroxyoctanoyl-[acyl-carrier protein] + NADP+ <=> 3-Oxooctanoyl-[acp] + NADPH + H+ (R04536, EC 1.1.1.100). Catalysed by 3-oxoacyl-[acyl-carrier protein] reductase: fabG.
(11) (3R)-3-Hydroxyoctanoyl-[acyl-carrier protein] => trans-Oct-2-enoyl-[acp]. (3R)-3-Hydroxyoctanoyl-[acyl-carrier protein] <=> trans-Oct-2-enoyl-[acp] + H2O (R04537, EC 4.2.1.59). Catalysed by 3-hydroxyacyl-[acyl-carrier-protein] dehydratase: fabZ.
(12) trans-Oct-2-enoyl-[acp] => Octanoyl-[acp]. Octanoyl-[acp] + NAD+ <=> trans-Oct-2-enoyl-[acp] + NADH + H+ (R04958, EC 1.3.1.9). Catalysed by enoyl-[acyl-carrier protein] reductase I: fabI. Alternatively: Octanoyl-[acp] + NADP+ <=> trans-Oct-2-enoyl-[acp] + NADPH + H+ (R04959, EC 1.3.1.10). Catalysed by enoyl-[acyl-carrier protein] reductase I: fabI.
(13) Octanoyl-[acp] + Malonyl-[acyl-carrier protein] => 3-Oxodecanoyl-[acp]. Octanoyl-[acp] + Malonyl-[acyl-carrier protein] <=> 3-Oxodecanoyl-[acp] + CO2 + Acyl-carrier protein (R04960, EC 2.3.1.179). Catalysed by 3-oxoacyl-[acyl-carrier-protein] synthase II: fabF.
(14) 3-Oxodecanoyl-[acp] => (3R)-3-Hydroxydecanoyl-[acyl-carrier protein]. (3R)-3-Hydroxydecanoyl-[acyl-carrier protein] + NADP+ <=> 3-Oxodecanoyl-[acp] + NADPH (R04534, EC 1.1.1.100). Catalysed by 3-oxoacyl-[acyl-carrier protein] reductase: fabG.
(15) (3R)-3-Hydroxydecanoyl-[acyl-carrier protein] => trans-Dec-2-enoyl-[acp]. (3R)-3-Hydroxydecanoyl-[acyl-carrier protein] <=> trans-Dec-2-enoyl-[acp] + H2O (R04535, EC 4.2.1.59). Catalysed by 3-hydroxyacyl-[acyl-carrier-protein] dehydratase: fabZ.
(16) trans-Dec-2-enoyl-[acp] => Decanoyl-[acp]. Decanoyl-[acp] + NAD+ <=> trans-Dec-2-enoyl-[acp] + NADH + H+ (R04961, EC 1.3.1.9). Catalysed by enoyl-[acyl-carrier protein] reductase I: fabI. Alternatively: Decanoyl-[acp] + NADP+ <=> trans-Dec-2-enoyl-[acp] + NADPH + H+ (R04962, EC 1.3.1.10). Catalysed by enoyl-[acyl-carrier protein] reductase I: fabI.
(17) Decanoyl-[acp] + Malonyl-[acyl-carrier protein] => 3-Oxododecanoyl-[acp]. Decanoyl-[acp] + Malonyl-[acyl-carrier protein] <=> 3-Oxododecanoyl-[acp] + CO2 + Acyl-carrier protein (R04963, EC 2.3.1.179). Catalysed by 3-oxoacyl-[acyl-carrier-protein] synthase II: fabF.
(18) 3-Oxododecanoyl-[acp] => (3R)-3-Hydroxydodecanoyl-[acyl-carrier protein]. (3R)-3-Hydroxydodecanoyl-[acyl-carrier protein] + NADP+ <=> 3-Oxododecanoyl-[acp] + NADPH + H+ (R04964, EC 1.1.1.100). Catalysed by 3-oxoacyl-[acyl-carrier protein] reductase: fabG.
(19) (3R)-3-Hydroxydodecanoyl-[acyl-carrier protein] => trans-Dodec-2-enoyl-[acp]. (3R)-3-Hydroxydodecanoyl-[acyl-carrier protein] <=> trans-Dodec-2-enoyl-[acp] + H2O (R04965, EC 4.2.1.59). Catalysed by 3-hydroxyacyl-[acyl-carrier-protein] dehydratase: fabZ.
(20) trans-Dodec-2-enoyl-[acp] => Dodecanoyl-[acyl-carrier protein]. Dodecanoyl-[acyl-carrier protein] + NAD+ <=> trans-Dodec-2-enoyl-[acp] + NADH + H+ (R04724, EC 1.3.1.9). Catalysed by enoyl-[acyl-carrier protein] reductase I: fabI. Alternatively: Dodecanoyl-[acyl-carrier protein] + NADP+ <=> trans-Dodec-2-enoyl-[acp] + NADPH + H+ (R04725, EC 1.3.1.10). Catalysed by enoyl-[acyl-carrier protein] reductase I: fabI.
(21) Dodecanoyl-[acyl-carrier protein] + Malonyl-[acyl-carrier protein] => 3-Oxotetradecanoyl-[acp]. Dodecanoyl-[acyl-carrier protein] + Malonyl-[acyl-carrier protein] <=> 3-Oxotetradecanoyl-[acp] + CO2 + Acyl-carrier protein (R04726, EC 2.3.1.179). Catalysed by 3-oxoacyl-[acyl-carrier-protein] synthase II: fabF.
(22) 3-Oxotetradecanoyl-[acp] => (3R)-3-Hydroxytetradecanoyl-[acyl-carrier protein]. (3R)-3-Hydroxytetradecanoyl-[acyl-carrier protein] + NADP+ <=> 3-Oxotetradecanoyl-[acp] + NADPH + H+ (R04566, EC 1.1.1.100). Catalysed by 3-oxoacyl-[acyl-carrier protein] reductase: fabG.
(23) (3R)-3-Hydroxytetradecanoyl-[acyl-carrier protein] => trans-Tetradec-2-enoyl-[acp]. (3R)-3-Hydroxytetradecanoyl-[acyl-carrier protein] <=> trans-Tetradec-2-enoyl-[acp] + H2O (R04568, EC 4.2.1.59). Catalysed by 3-hydroxyacyl-[acyl-carrier-protein] dehydratase: fabZ.
(24) trans-Tetradec-2-enoyl-[acp] => Tetradecanoyl-[acp]. Tetradecanoyl-[acp] + NAD+ <=> trans-Tetradec-2-enoyl-[acp] + NADH + H+ (R04966, EC 1.3.1.9). Catalysed by enoyl-[acyl-carrier protein] reductase I: fabI. Alternatively: Tetradecanoyl-[acp] + NADP+ <=> trans-Tetradec-2-enoyl-[acp] + NADPH + H+ (R04967, EC 1.3.1.10). Catalysed by enoyl-[acyl-carrier protein] reductase I: fabI.
(25) Tetradecanoyl-[acp] + Malonyl-[acyl-carrier protein] => 3-Oxohexadecanoyl-[acp]. Tetradecanoyl-[acp] + Malonyl-[acyl-carrier protein] <=> 3-Oxohexadecanoyl-[acp] + CO2 + Acyl-carrier protein (R04968, EC 2.3.1.179). Catalysed by 3-oxoacyl-[acyl-carrier-protein] synthase II: fabF.
(26) 3-Oxohexadecanoyl-[acp] => (3R)-3-Hydroxypalmitoyl-[acyl-carrier protein]. (3R)-3-Hydroxypalmitoyl-[acyl-carrier protein] + NADP+ <=> 3-Oxohexadecanoyl-[acp] + NADPH + H+ (R04543, EC 1.1.1.100). Catalysed by 3-oxoacyl-[acyl-carrier protein] reductase: fabG.
(27) (3R)-3-Hydroxypalmitoyl-[acyl-carrier protein] => trans-Hexadec-2-enoyl-[acp]. (3R)-3-Hydroxypalmitoyl-[acyl-carrier protein] <=> trans-Hexadec-2-enoyl-[acp] + H2O (R04544, EC 4.2.1.59). Catalysed by 3-hydroxyacyl-[acyl-carrier-protein] dehydratase: fabZ.
(28) trans-Hexadec-2-enoyl-[acp] => Hexadecanoyl-[acp]. Hexadecanoyl-[acp] + NAD+ <=> trans-Hexadec-2-enoyl-[acp] + NADH + H+ (R04969, EC 1.3.1.9). Catalysed by enoyl-[acyl-carrier protein] reductase I: fabI. Alternatively: Hexadecanoyl-[acp] + NADP+ <=> trans-Hexadec-2-enoyl-[acp] + NADPH + H+ (R04970, EC 1.3.1.10). Catalysed by enoyl-[acyl-carrier protein] reductase I: fabI.

## Reaction sequence 2 (genes listed for only part of it)
(1) Acetyl-CoA => Malonyl-CoA. ATP + Acetyl-CoA + HCO3- <=> ADP + Orthophosphate + Malonyl-CoA (R00742, EC 6.4.1.2). Catalysed by acetyl-CoA carboxylase, biotin carboxylase subunit: accC (ETSB_0988); acetyl-CoA carboxylase carboxyl transferase subunit alpha: accA (ETSB_1714); acetyl-CoA carboxylase carboxyl transferase subunit beta: accD (ETSB_1311); acetyl-CoA carboxylase biotin carboxyl carrier protein: accB (ETSB_1821).
(2) Malonyl-CoA => Malonyl-[acyl-carrier protein]. Malonyl-CoA + Acyl-carrier protein <=> CoA + Malonyl-[acyl-carrier protein] (R01626, EC 2.3.1.39). Catalysed by [acyl-carrier-protein] S-malonyltransferase: fabD (ETSB_1285).
(3) From the substrate of step 1: Acetyl-CoA => Acetyl-[acyl-carrier protein]. Reaction R01624. No gene is listed for this step.
(4) Acetyl-[acyl-carrier protein] + Malonyl-[acyl-carrier protein] => Acetoacetyl-[acp]. Reaction R04355 (fabF), as in step 1 of reaction sequence 1.
  Alternative to steps 3-4: Acetyl-CoA + Malonyl-[acyl-carrier protein] => Acetoacetyl-[acp]. Acetyl-CoA + Malonyl-[acyl-carrier protein] <=> Acetoacetyl-[acp] + CoA + CO2 (R10707, EC 2.3.1.180). Catalysed by 3-oxoacyl-[acyl-carrier-protein] synthase III: fabH (ETSB_1286).

## Further reactions
  Hexadecanoic acid => Palmitoyl-CoA. ATP + Hexadecanoic acid + CoA <=> AMP + Palmitoyl-CoA + Diphosphate (R01280, EC 6.2.1.3). Catalysed by long-chain-fatty-acid---CoA ligase: fadD (ETSB_0744).
  Hexadecanoyl-[acp] => 3-Oxostearoyl-[acp]. Hexadecanoyl-[acp] + Malonyl-[acyl-carrier protein] <=> 3-Oxostearoyl-[acp] + Acyl-carrier protein + CO2 (R07762, EC 2.3.1.179). Catalysed by 3-oxoacyl-[acyl-carrier-protein] synthase II: fabF.
  3-Oxostearoyl-[acp] => (3R)-3-Hydroxyoctadecanoyl-[acyl-carrier protein]. 3-Oxostearoyl-[acp] + NADPH + H+ <=> (3R)-3-Hydroxyoctadecanoyl-[acyl-carrier protein] + NADP+ (R07763, EC 1.1.1.100). Catalysed by 3-oxoacyl-[acyl-carrier protein] reductase: fabG.
  (3R)-3-Hydroxyoctadecanoyl-[acyl-carrier protein] => (2E)-Octadecenoyl-[acp]. (3R)-3-Hydroxyoctadecanoyl-[acyl-carrier protein] <=> (2E)-Octadecenoyl-[acp] + H2O (R07764, EC 2.3.1.-, 4.2.1.-). Catalysed by 3-hydroxyacyl-[acyl-carrier-protein] dehydratase: fabZ.
  (2E)-Octadecenoyl-[acp] => Octadecanoyl-[acyl-carrier protein]. (2E)-Octadecenoyl-[acp] + NADH + H+ <=> Octadecanoyl-[acyl-carrier protein] + NAD+ (R07765, EC 1.3.1.9). Catalysed by enoyl-[acyl-carrier protein] reductase I: fabI.

The pathway described above: Fatty acid metabolism - Cyanobacterium endosymbiont of Epithemia turgida
KEGG pathway ceo01212
Class: Pathway map

## Modules complete in this genome
  beta-Oxidation, acyl-CoA synthesis (M00086)
  Fatty acid biosynthesis, initiation (M00082)
  Fatty acid biosynthesis, elongation (M00083)
